One carbon pool by folate in Lactobacillus acidophilus (strain ATCC 700396 / NCK56 / N2 / NCFM)
Subsystem of Path2Models BMID000000141178, a genome-scale metabolic model of Lactobacillus acidophilus (strain ATCC 700396 / NCK56 / N2 / NCFM). It holds 20 reactions and 13 genes.
The model assigns no subsystems; reactions are grouped by the KEGG pathway of their KEGG reaction, so a group may be only a fragment of its pathway. Arrows are two-way because the pipeline did not curate directions.

1. 5,10-Methylenetetrahydrofolate:dUMP C-methyltransferase, EC 2.1.1.45
   (6R)-5,10-methylenetetrahydrofolate + dUMP <-> dTMP + dihydrofolate(2-)  (intracellular)
   Genes: LBA0901

2. 5,6,7,8-tetrahydrofolate:NAD+ oxidoreductase, EC 1.5.1.3
   H(+) + NADH(2-) + dihydrofolate(2-) <-> (6S)-5,6,7,8-tetrahydrofolate + NAD(+)  (intracellular)
   Genes: LBA0902

3. dihydrofolate:NAD+ oxidoreductase, EC 1.5.1.3
   H(+) + NADH(2-) + folate <-> dihydrofolate(2-) + NAD(+)  (intracellular)
   Genes: LBA0902

4. 5,6,7,8-tetrahydrofolate:NADP+ oxidoreductase, EC 1.5.1.3
   H(+) + dihydrofolate(2-) + NADPH <-> NADP(+) + (6S)-5,6,7,8-tetrahydrofolate  (intracellular)
   Genes: LBA0902

5. dihydrofolate:NADP+ oxidoreductase, EC 1.5.1.3
   H(+) + NADPH + folate <-> dihydrofolate(2-) + NADP(+)  (intracellular)
   Genes: LBA0902

6. 5,10-methylenetetrahydrofolate:NADP+ oxidoreductase, EC 1.5.1.5
   (6R)-5,10-methylenetetrahydrofolate + NADP(+) <-> (6R)-5,10-methenyltetrahydrofolate + NADPH  (intracellular)
   Genes: LBA1332

7. R04326, EC 2.1.2.2
   H2O + N(1)-(5-phospho-D-ribosyl)glycinamide(1-) + (6R)-5,10-methenyltetrahydrofolate <-> 2 H(+) + N(2)-formyl-N(1)-(5-phospho-D-ribosyl)glycinamide(2-) + (6S)-5,6,7,8-tetrahydrofolate  (intracellular)
   Genes: LBA1553

8. 10-Formyltetrahydrofolate:5'-phosphoribosylglycinamide formyltransferase, EC 2.1.2.2
   H(+) + N(2)-formyl-N(1)-(5-phospho-D-ribosyl)glycinamide(2-) + (6S)-5,6,7,8-tetrahydrofolate <-> 10-formyltetrahydrofolate(2-) + N(1)-(5-phospho-D-ribosyl)glycinamide(1-)  (intracellular)
   Genes: LBA1553 or LBA1153 or LBA1552 or LBA1562 or MetaCyc_GJO8_2512_MONOMER

9. 10-Formyltetrahydrofolate:5'-phosphoribosyl-5-amino-4-imidazolecarboxamide formyltransferase, EC 2.1.2.3
   10-formyltetrahydrofolate(2-) + 5-amino-1-(5-phospho-D-ribosyl)imidazole-4-carboxamide(2-) <-> 5-formamido-1-(5-phospho-D-ribosyl)imidazole-4-carboxamide(2-) + (6S)-5,6,7,8-tetrahydrofolate  (intracellular)
   Genes: LBA1552 or LBA1153 or LBA1553 or LBA1562 or MetaCyc_GJO8_2509_MONOMER

10. 5,10-Methylenetetrahydrofolate:glycine hydroxymethyltransferase, EC 2.1.2.1
   (6R)-5,10-methylenetetrahydrofolate + H2O + glycine <-> L-serine + (6S)-5,6,7,8-tetrahydrofolate  (intracellular)
   Genes: LBA0261

11. 10-Formyltetrahydrofolate:L-methionyl-tRNA N-formyltransferase, EC 2.1.2.9
   (6S)-5,6,7,8-tetrahydrofolate + N-formylmethionyl-tRNA(fMet) <-> 10-formyltetrahydrofolate(2-) + Met-tRNA(Met)  (intracellular)
   Genes: LBA1321

12. 5,10-Methenyltetrahydrofolate 5-hydrolase (decyclizing), EC 3.5.4.9, 6.3.4.3
   H2O + (6R)-5,10-methenyltetrahydrofolate <-> H(+) + 10-formyltetrahydrofolate(2-)  (intracellular)
   Genes: LBA1332

13. Formate:tetrahydrofolate ligase (ADP-forming), EC 3.5.4.9, 6.3.4.3
   ATP + formate + (6S)-5,6,7,8-tetrahydrofolate <-> 10-formyltetrahydrofolate(2-) + ADP + phosphate  (intracellular)
   Genes: LBA1153 or LBA1562 or LBA1552 or LBA1553

14. 5,6,7,8-tetrahydrofolate:NAD+ oxidoreductase, EC 1.5.1.3
   2 H(+) + 2 NADH(2-) + folate <-> (6S)-5,6,7,8-tetrahydrofolate + 2 NAD(+)  (intracellular)
   Genes: LBA0902

15. 5,10-methylenetetrahydrofolate:NAD+ oxidoreductase, EC 1.5.1.15, 1.5.1.5
   (6R)-5,10-methylenetetrahydrofolate + NAD(+) <-> NADH(2-) + (6R)-5,10-methenyltetrahydrofolate  (intracellular)
   Genes: LBA1332

16. 5-Formyltetrahydrofolate cyclo-ligase (ADP-forming), EC 6.3.3.2
   H(+) + ATP + 5-Formyltetrahydrofolate <-> H(+) + (6R)-5,10-methenyltetrahydrofolate + ADP + phosphate  (intracellular)
   Genes: LBA1507

17. 5,6,7,8-tetrahydrofolate:NADP+ oxidoreductase, EC 1.5.1.3
   2 H(+) + 2 NADPH + folate <-> 2 NADP(+) + (6S)-5,6,7,8-tetrahydrofolate  (intracellular)
   Genes: LBA0902

18. 5-Methyltetrahydrofolate:L-homocysteine S-methyltransferase, EC 2.1.1.13, 2.1.1.14
   L-methionine zwitterion + (6S)-5,6,7,8-tetrahydrofolate <-> homocysteine zwitterion + 5-methyltetrahydrofolate(2-)  (intracellular)
   Genes: LBA1003

19. 5,10-Methylenetetrahydrofolate:D-alanine 2-hydroxymethyltransferase, EC 2.1.2.7
   D-alanine zwitterion + (6R)-5,10-methylenetetrahydrofolate + H2O <-> 2-methylserine zwitterion + (6S)-5,6,7,8-tetrahydrofolate  (intracellular)
   Genes: LBA0261

20. S-aminomethyldihydrolipoylprotein:(6S)-tetrahydrofolate aminomethyltransferase (ammonia-forming), EC 2.1.2.10
   NH4(+) + dihydrolipoylprotein + (6R)-5,10-methylenetetrahydrofolate <-> (6S)-5,6,7,8-tetrahydrofolate + S(8)-aminomethyldihydrolipoylprotein  (intracellular)
   Genes: LBA0261

Genes: LBA1553, LBA1153, LBA1552, LBA1562, MetaCyc_GJO8_2512_MONOMER, MetaCyc_GJO8_2509_MONOMER, LBA0901, LBA0261, LBA0902, LBA1332, LBA1507, LBA1321, LBA1003